bin45.mdl (vicru93/Community-scale-metabolic-modelling-in-AD): Transport
Organism: an organism or community that the file does not name
65 reactions and 97 genes.
The model file names no subsystems; reactions are grouped by the subsystem or pathway that their identifiers have in BiGG, VMH, KEGG or MetaCyc, so a group may be only a fragment of its pathway.

reaction | equation | compartment | EC | gene rule | PMID
rxn12549_c0: 4-Hydroxybenzoate transport via proton symport | H+ [extracellular space] + 4-Hydroxybenzoate [extracellular space] <=> H+ [cytosol] + 4-Hydroxybenzoate [cytosol] | several | - | bin45_IDBA_re-assembly_contigs.fa_assembly.RAST.CDS.1393_mRNA and bin45_IDBA_re-assembly_contigs.fa_assembly.RAST.CDS.1393 | -
rxn05614_c0: L-methionine R-oxide transport via ABC system | H2O [cytosol] + ATP [cytosol] + L-methionine R-oxide [extracellular space] => ADP [cytosol] + Phosphate [cytosol] + H+ [cytosol] + L-methionine R-oxide [cytosol] | several | - | bin45_IDBA_re-assembly_contigs.fa_assembly.RAST.CDS.1341 and bin45_IDBA_re-assembly_contigs.fa_assembly.RAST.CDS.1341_mRNA and bin45_IDBA_re-assembly_contigs.fa_assembly.RAST.CDS.1339_mRNA and bin45_IDBA_re-assembly_contigs.fa_assembly.RAST.CDS.1339 | -
rxn10344_c0: Lead (Pb+2) ABC transporter | H2O [cytosol] + ATP [cytosol] + Pb [cytosol] => ADP [cytosol] + Phosphate [cytosol] + H+ [cytosol] + Pb [extracellular space] | several | - | bin45_IDBA_re-assembly_contigs.fa_assembly.RAST.CDS.12 and bin45_IDBA_re-assembly_contigs.fa_assembly.RAST.CDS.282 and bin45_IDBA_re-assembly_contigs.fa_assembly.RAST.CDS.263 | -
rxn05542_c0: oligopeptide-transporting ATPase | H2O [cytosol] + ATP [cytosol] + L-alanylglycine [extracellular space] => ADP [cytosol] + Phosphate [cytosol] + H+ [cytosol] + L-alanylglycine [cytosol] | several | 3.6.3.23 | bin45_IDBA_re-assembly_contigs.fa_assembly.RAST.CDS.761_mRNA and bin45_IDBA_re-assembly_contigs.fa_assembly.RAST.CDS.761 | -
rxn05545_c0: Dipeptide transport via ABC system (ala-thr) | H2O [cytosol] + ATP [cytosol] + ala-L-Thr-L [extracellular space] => ADP [cytosol] + Phosphate [cytosol] + H+ [cytosol] + ala-L-Thr-L [cytosol] | several | 3.A.1.5.- | bin45_IDBA_re-assembly_contigs.fa_assembly.RAST.CDS.761_mRNA and bin45_IDBA_re-assembly_contigs.fa_assembly.RAST.CDS.761 | -
rxn11268_c0: phosphate ABC transporter permease protein | PPi [cytosol] + H+ [cytosol] => PPi [extracellular space] + H+ [extracellular space] | several | - | bin45_IDBA_re-assembly_contigs.fa_assembly.RAST.CDS.822 and bin45_IDBA_re-assembly_contigs.fa_assembly.RAST.CDS.1118 and bin45_IDBA_re-assembly_contigs.fa_assembly.RAST.CDS.1118_mRNA and bin45_IDBA_re-assembly_contigs.fa_assembly.RAST.CDS.822_mRNA | -
rxn05541_c0: Dipeptide transport via ABC system (ala-glu) | H2O [cytosol] + ATP [cytosol] + ala-L-glu-L [extracellular space] => ADP [cytosol] + Phosphate [cytosol] + H+ [cytosol] + ala-L-glu-L [cytosol] | several | 3.A.1.5.- | bin45_IDBA_re-assembly_contigs.fa_assembly.RAST.CDS.761_mRNA and bin45_IDBA_re-assembly_contigs.fa_assembly.RAST.CDS.761 | -
rxn05647_c0: salicin transport via PEP:Pyr PTS | Phosphoenolpyruvate [cytosol] + Salicin [extracellular space] <=> Pyruvate [cytosol] + Salicin-6P [cytosol] | several | - | bin45_IDBA_re-assembly_contigs.fa_assembly.RAST.CDS.2355 and bin45_IDBA_re-assembly_contigs.fa_assembly.RAST.CDS.2355_mRNA | -
rxn05560_c0: D-fructose transport via PEP:Pyr PTS | Phosphoenolpyruvate [cytosol] + D-Fructose [extracellular space] <=> Pyruvate [cytosol] + D-fructose-1-phosphate [cytosol] | several | - | bin45_IDBA_re-assembly_contigs.fa_assembly.RAST.CDS.2355 and bin45_IDBA_re-assembly_contigs.fa_assembly.RAST.CDS.2355_mRNA | -
rxn05607_c0: maltose transport via PEP:Pyr PTS | Phosphoenolpyruvate [cytosol] + Maltose [extracellular space] <=> Pyruvate [cytosol] + maltose-6-phosphate [cytosol] | several | - | bin45_IDBA_re-assembly_contigs.fa_assembly.RAST.CDS.2355 and bin45_IDBA_re-assembly_contigs.fa_assembly.RAST.CDS.2355_mRNA | -
rxn05567_c0: Galactitol transport via PEP:Pyr PTS | Phosphoenolpyruvate [cytosol] + Dulcose [extracellular space] <=> Pyruvate [cytosol] + Galactitol 1-phosphate [cytosol] | several | - | bin45_IDBA_re-assembly_contigs.fa_assembly.RAST.CDS.851_mRNA and bin45_IDBA_re-assembly_contigs.fa_assembly.RAST.CDS.851 and bin45_IDBA_re-assembly_contigs.fa_assembly.RAST.CDS.2355 and bin45_IDBA_re-assembly_contigs.fa_assembly.RAST.CDS.2355_mRNA and bin45_IDBA_re-assembly_contigs.fa_assembly.RAST.CDS.849 | -
rxn05610_c0: D-mannose transport via PEP:Pyr PTS | Phosphoenolpyruvate [cytosol] + D-Mannose [extracellular space] <=> Pyruvate [cytosol] + D-mannose-6-phosphate [cytosol] | several | - | bin45_IDBA_re-assembly_contigs.fa_assembly.RAST.CDS.2355 and bin45_IDBA_re-assembly_contigs.fa_assembly.RAST.CDS.2355_mRNA | -
rxn05516_c0: Cadmium-translocating P-type ATPase | H2O [cytosol] + ATP [cytosol] + Cd2+ [cytosol] => ADP [cytosol] + Phosphate [cytosol] + H+ [cytosol] + Cd2+ [extracellular space] | several | 3.6.3.46, 3.6.3.3 | bin45_IDBA_re-assembly_contigs.fa_assembly.RAST.CDS.12 and bin45_IDBA_re-assembly_contigs.fa_assembly.RAST.CDS.282 and bin45_IDBA_re-assembly_contigs.fa_assembly.RAST.CDS.263 | -
rxn10481_c0: Copper transport via ABC system | H2O [cytosol] + ATP [cytosol] + Cu2+ [extracellular space] => ADP [cytosol] + Phosphate [cytosol] + Cu2+ [cytosol] + H+ [cytosol] | several | - | bin45_IDBA_re-assembly_contigs.fa_assembly.RAST.CDS.12 and bin45_IDBA_re-assembly_contigs.fa_assembly.RAST.CDS.282 and bin45_IDBA_re-assembly_contigs.fa_assembly.RAST.CDS.263 | -
rxn05161_c0: nonpolar-amino-acid-transporting ATPase | H2O [cytosol] + ATP [cytosol] + L-Leucine [extracellular space] => ADP [cytosol] + Phosphate [cytosol] + H+ [cytosol] + L-Leucine [cytosol] | several | 3.6.3.22 | bin45_IDBA_re-assembly_contigs.fa_assembly.RAST.CDS.1950_mRNA and bin45_IDBA_re-assembly_contigs.fa_assembly.RAST.CDS.1155 and bin45_IDBA_re-assembly_contigs.fa_assembly.RAST.CDS.1153_mRNA and bin45_IDBA_re-assembly_contigs.fa_assembly.RAST.CDS.1876_mRNA and bin45_IDBA_re-assembly_contigs.fa_assembly.RAST.CDS.1873_mRNA and bin45_IDBA_re-assembly_contigs.fa_assembly.RAST.CDS.2175_mRNA and bin45_IDBA_re-assembly_contigs.fa_assembly.RAST.CDS.2175 and bin45_IDBA_re-assembly_contigs.fa_assembly.RAST.CDS.1152_mRNA and bin45_IDBA_re-assembly_contigs.fa_assembly.RAST.CDS.1950 and bin45_IDBA_re-assembly_contigs.fa_assembly.RAST.CDS.1874_mRNA and bin45_IDBA_re-assembly_contigs.fa_assembly.RAST.CDS.1153 and bin45_IDBA_re-assembly_contigs.fa_assembly.RAST.CDS.1984_mRNA and bin45_IDBA_re-assembly_contigs.fa_assembly.RAST.CDS.1874 and bin45_IDBA_re-assembly_contigs.fa_assembly.RAST.CDS.1984 and bin45_IDBA_re-assembly_contigs.fa_assembly.RAST.CDS.1873 and bin45_IDBA_re-assembly_contigs.fa_assembly.RAST.CDS.1876 and bin45_IDBA_re-assembly_contigs.fa_assembly.RAST.CDS.1875 and bin45_IDBA_re-assembly_contigs.fa_assembly.RAST.CDS.1155_mRNA and bin45_IDBA_re-assembly_contigs.fa_assembly.RAST.CDS.1875_mRNA and bin45_IDBA_re-assembly_contigs.fa_assembly.RAST.CDS.1152 | -
rxn05174_c0: nickel transport via ABC system | H2O [cytosol] + ATP [cytosol] + Ni2+ [extracellular space] => ADP [cytosol] + Phosphate [cytosol] + H+ [cytosol] + Ni2+ [cytosol] | several | 3.6.3.24 | bin45_IDBA_re-assembly_contigs.fa_assembly.RAST.CDS.701_mRNA and bin45_IDBA_re-assembly_contigs.fa_assembly.RAST.CDS.701 | -
rxn05535_c0: oligopeptide-transporting ATPase | H2O [cytosol] + ATP [cytosol] + Gly-Met [extracellular space] => ADP [cytosol] + Phosphate [cytosol] + H+ [cytosol] + Gly-Met [cytosol] | several | 3.6.3.23 | bin45_IDBA_re-assembly_contigs.fa_assembly.RAST.CDS.761_mRNA and bin45_IDBA_re-assembly_contigs.fa_assembly.RAST.CDS.761 | -
rxn05145_c0: phosphate-transporting ATPase | H2O [cytosol] + ATP [cytosol] + Phosphate [extracellular space] => ADP [cytosol] + 2 Phosphate [cytosol] + H+ [cytosol] | several | 7.3.2.1, 3.6.3.27 | (bin45_IDBA_re-assembly_contigs.fa_assembly.RAST.CDS.10_mRNA and bin45_IDBA_re-assembly_contigs.fa_assembly.RAST.CDS.8_mRNA and bin45_IDBA_re-assembly_contigs.fa_assembly.RAST.CDS.9_mRNA and bin45_IDBA_re-assembly_contigs.fa_assembly.RAST.CDS.9 and bin45_IDBA_re-assembly_contigs.fa_assembly.RAST.CDS.8 and bin45_IDBA_re-assembly_contigs.fa_assembly.RAST.CDS.7 and bin45_IDBA_re-assembly_contigs.fa_assembly.RAST.CDS.10 and bin45_IDBA_re-assembly_contigs.fa_assembly.RAST.CDS.7_mRNA) or (bin45_IDBA_re-assembly_contigs.fa_assembly.RAST.CDS.1720_mRNA and bin45_IDBA_re-assembly_contigs.fa_assembly.RAST.CDS.768 and bin45_IDBA_re-assembly_contigs.fa_assembly.RAST.CDS.768_mRNA and bin45_IDBA_re-assembly_contigs.fa_assembly.RAST.CDS.1720) | -
rxn05219_c0: nonpolar-amino-acid-transporting ATPase | H2O [cytosol] + ATP [cytosol] + L-Methionine [extracellular space] => ADP [cytosol] + Phosphate [cytosol] + L-Methionine [cytosol] + H+ [cytosol] | several | 3.6.3.22 | bin45_IDBA_re-assembly_contigs.fa_assembly.RAST.CDS.1340 and bin45_IDBA_re-assembly_contigs.fa_assembly.RAST.CDS.1339_mRNA and bin45_IDBA_re-assembly_contigs.fa_assembly.RAST.CDS.1341_mRNA and bin45_IDBA_re-assembly_contigs.fa_assembly.RAST.CDS.1341 and bin45_IDBA_re-assembly_contigs.fa_assembly.RAST.CDS.1339 and bin45_IDBA_re-assembly_contigs.fa_assembly.RAST.CDS.1581 | -
rxn05533_c0: oligopeptide-transporting ATPase | H2O [cytosol] + ATP [cytosol] + ala-L-asp-L [extracellular space] => ADP [cytosol] + Phosphate [cytosol] + H+ [cytosol] + ala-L-asp-L [cytosol] | several | 3.6.3.23 | bin45_IDBA_re-assembly_contigs.fa_assembly.RAST.CDS.761_mRNA and bin45_IDBA_re-assembly_contigs.fa_assembly.RAST.CDS.761 | -
rxn12850_c0: Gly-Phe ABC transporters | H2O [cytosol] + ATP [cytosol] + Gly-Phe [extracellular space] => ADP [cytosol] + Phosphate [cytosol] + H+ [cytosol] + Gly-Phe [cytosol] | several | 3.A.1.5.- | bin45_IDBA_re-assembly_contigs.fa_assembly.RAST.CDS.761_mRNA and bin45_IDBA_re-assembly_contigs.fa_assembly.RAST.CDS.761 | -
rxn12848_c0: Gly-Cys ABC transporters | H2O [cytosol] + ATP [cytosol] + Gly-Cys [extracellular space] => ADP [cytosol] + Phosphate [cytosol] + H+ [cytosol] + Gly-Cys [cytosol] | several | 3.A.1.5.- | bin45_IDBA_re-assembly_contigs.fa_assembly.RAST.CDS.761_mRNA and bin45_IDBA_re-assembly_contigs.fa_assembly.RAST.CDS.1544 and bin45_IDBA_re-assembly_contigs.fa_assembly.RAST.CDS.761 and bin45_IDBA_re-assembly_contigs.fa_assembly.RAST.CDS.703 | -
rxn05547_c0: oligopeptide-transporting ATPase | H2O [cytosol] + ATP [cytosol] + Gly-Gln [extracellular space] => ADP [cytosol] + Phosphate [cytosol] + H+ [cytosol] + Gly-Gln [cytosol] | several | 3.6.3.23 | bin45_IDBA_re-assembly_contigs.fa_assembly.RAST.CDS.761_mRNA and bin45_IDBA_re-assembly_contigs.fa_assembly.RAST.CDS.761 | -
rxn05608_c0: ATP phosphohydrolase (disaccharide-importing) | H2O [cytosol] + ATP [cytosol] + Amylotriose [extracellular space] => ADP [cytosol] + Phosphate [cytosol] + H+ [cytosol] + Amylotriose [cytosol] | several | 3.6.3.18 | bin45_IDBA_re-assembly_contigs.fa_assembly.RAST.CDS.1093_mRNA and bin45_IDBA_re-assembly_contigs.fa_assembly.RAST.CDS.1093 | -
rxn05515_c0: ATP phosphohydrolase (vitamin B12-importing) | H2O [cytosol] + ATP [cytosol] + Vitamin B12r [extracellular space] => ADP [cytosol] + Phosphate [cytosol] + H+ [cytosol] + Vitamin B12r [cytosol] | several | 3.6.3.33 | bin45_IDBA_re-assembly_contigs.fa_assembly.RAST.CDS.1584 and bin45_IDBA_re-assembly_contigs.fa_assembly.RAST.CDS.1584_mRNA | -
rxn05148_c0: Heme transport via ABC system | H2O [cytosol] + ATP [cytosol] + Heme [extracellular space] => ADP [cytosol] + Phosphate [cytosol] + Heme [cytosol] + H+ [cytosol] | several | - | bin45_IDBA_re-assembly_contigs.fa_assembly.RAST.CDS.2045_mRNA and bin45_IDBA_re-assembly_contigs.fa_assembly.RAST.CDS.2045 | -
rxn05549_c0: monosaccharide-transporting ATPase | H2O [cytosol] + ATP [cytosol] + Thyminose [extracellular space] => ADP [cytosol] + Phosphate [cytosol] + H+ [cytosol] + Thyminose [cytosol] | several | 3.6.3.17 | bin45_IDBA_re-assembly_contigs.fa_assembly.RAST.CDS.1608_mRNA and bin45_IDBA_re-assembly_contigs.fa_assembly.RAST.CDS.1608 | -
rxn05170_c0: Maltose-ABC transport | H2O [cytosol] + ATP [cytosol] + Maltose [extracellular space] => ADP [cytosol] + Phosphate [cytosol] + H+ [cytosol] + Maltose [cytosol] | several | 3.6.3.19, 3.6.3.18 | (bin45_IDBA_re-assembly_contigs.fa_assembly.RAST.CDS.1093_mRNA and bin45_IDBA_re-assembly_contigs.fa_assembly.RAST.CDS.1093) or (bin45_IDBA_re-assembly_contigs.fa_assembly.RAST.CDS.1095_mRNA and bin45_IDBA_re-assembly_contigs.fa_assembly.RAST.CDS.1094_mRNA and bin45_IDBA_re-assembly_contigs.fa_assembly.RAST.CDS.1094 and bin45_IDBA_re-assembly_contigs.fa_assembly.RAST.CDS.1095) or (bin45_IDBA_re-assembly_contigs.fa_assembly.RAST.CDS.1742_mRNA and bin45_IDBA_re-assembly_contigs.fa_assembly.RAST.CDS.1741_mRNA and bin45_IDBA_re-assembly_contigs.fa_assembly.RAST.CDS.1741 and bin45_IDBA_re-assembly_contigs.fa_assembly.RAST.CDS.1742) | -
rxn12851_c0: Gly-Try ABC transporters | H2O [cytosol] + ATP [cytosol] + Gly-Tyr [extracellular space] => ADP [cytosol] + Phosphate [cytosol] + H+ [cytosol] + Gly-Tyr [cytosol] | several | 3.A.1.5.- | bin45_IDBA_re-assembly_contigs.fa_assembly.RAST.CDS.761_mRNA and bin45_IDBA_re-assembly_contigs.fa_assembly.RAST.CDS.761 | -
rxn13892_c0: phosphonate-transporting ATPase | H2O [cytosol] + ATP [cytosol] + Phosphonate [extracellular space] => ADP [cytosol] + Phosphate [cytosol] + H+ [cytosol] + Phosphonate [cytosol] | several | 3.6.3.28, 7.3.2.2 | bin45_IDBA_re-assembly_contigs.fa_assembly.RAST.CDS.690 and bin45_IDBA_re-assembly_contigs.fa_assembly.RAST.CDS.690_mRNA | -
rxn05618_c0: manganese transport in via proton symport | Mn2+ [extracellular space] + H+ [extracellular space] => Mn2+ [cytosol] + H+ [cytosol] | several | 2.A.55.-.- | bin45_IDBA_re-assembly_contigs.fa_assembly.RAST.CDS.1361_mRNA and bin45_IDBA_re-assembly_contigs.fa_assembly.RAST.CDS.1361 and bin45_IDBA_re-assembly_contigs.fa_assembly.RAST.CDS.1360_mRNA and bin45_IDBA_re-assembly_contigs.fa_assembly.RAST.CDS.1360 | -
rxn05613_c0: L-methionine S-oxide transport via ABC system | H2O [cytosol] + ATP [cytosol] + L-Methionine S-oxide [extracellular space] => ADP [cytosol] + Phosphate [cytosol] + H+ [cytosol] + L-Methionine S-oxide [cytosol] | several | - | bin45_IDBA_re-assembly_contigs.fa_assembly.RAST.CDS.1341 and bin45_IDBA_re-assembly_contigs.fa_assembly.RAST.CDS.1341_mRNA and bin45_IDBA_re-assembly_contigs.fa_assembly.RAST.CDS.1339_mRNA and bin45_IDBA_re-assembly_contigs.fa_assembly.RAST.CDS.1339 | -
rxn05544_c0: oligopeptide-transporting ATPase | H2O [cytosol] + ATP [cytosol] + Ala-Leu [extracellular space] => ADP [cytosol] + Phosphate [cytosol] + H+ [cytosol] + Ala-Leu [cytosol] | several | 3.6.3.23 | bin45_IDBA_re-assembly_contigs.fa_assembly.RAST.CDS.761_mRNA and bin45_IDBA_re-assembly_contigs.fa_assembly.RAST.CDS.761 | -
rxn05537_c0: oligopeptide-transporting ATPase | H2O [cytosol] + ATP [cytosol] + gly-asp-L [extracellular space] => ADP [cytosol] + Phosphate [cytosol] + H+ [cytosol] + gly-asp-L [cytosol] | several | 3.6.3.23 | bin45_IDBA_re-assembly_contigs.fa_assembly.RAST.CDS.761_mRNA and bin45_IDBA_re-assembly_contigs.fa_assembly.RAST.CDS.761 | -
rxn05538_c0: Dipeptide transport via ABC system (gly-pro-L) | H2O [cytosol] + ATP [cytosol] + gly-pro-L [extracellular space] => ADP [cytosol] + Phosphate [cytosol] + H+ [cytosol] + gly-pro-L [cytosol] | several | 3.A.1.5.- | bin45_IDBA_re-assembly_contigs.fa_assembly.RAST.CDS.761_mRNA and bin45_IDBA_re-assembly_contigs.fa_assembly.RAST.CDS.761 | -
rxn05616_c0: magnesium transport in/out via permease (no H+) | Mg [cytosol] <=> Mg [extracellular space] | several | 1.A.35.-.- | bin45_IDBA_re-assembly_contigs.fa_assembly.RAST.CDS.567_mRNA and bin45_IDBA_re-assembly_contigs.fa_assembly.RAST.CDS.567 | -
rxn12849_c0: Gly-Leu ABC transporters | H2O [cytosol] + ATP [cytosol] + Gly-Leu [extracellular space] => ADP [cytosol] + Phosphate [cytosol] + H+ [cytosol] + Gly-Leu [cytosol] | several | 3.A.1.5.- | bin45_IDBA_re-assembly_contigs.fa_assembly.RAST.CDS.761_mRNA and bin45_IDBA_re-assembly_contigs.fa_assembly.RAST.CDS.761 | -
rxn05187_c0: Vitamin ABC transport | H2O [cytosol] + ATP [cytosol] + Vitamin B12 [extracellular space] => ADP [cytosol] + Phosphate [cytosol] + H+ [cytosol] + Vitamin B12 [cytosol] | several | - | bin45_IDBA_re-assembly_contigs.fa_assembly.RAST.CDS.1584 and bin45_IDBA_re-assembly_contigs.fa_assembly.RAST.CDS.1359 and bin45_IDBA_re-assembly_contigs.fa_assembly.RAST.CDS.1358 and bin45_IDBA_re-assembly_contigs.fa_assembly.RAST.CDS.1357 and bin45_IDBA_re-assembly_contigs.fa_assembly.RAST.CDS.1584_mRNA | -
rxn05534_c0: Dipeptide transport via ABC system (gly-glu) | H2O [cytosol] + ATP [cytosol] + gly-glu-L [extracellular space] => ADP [cytosol] + Phosphate [cytosol] + H+ [cytosol] + gly-glu-L [cytosol] | several | - | bin45_IDBA_re-assembly_contigs.fa_assembly.RAST.CDS.761_mRNA and bin45_IDBA_re-assembly_contigs.fa_assembly.RAST.CDS.761 | -
rxn05540_c0: oligopeptide-transporting ATPase | H2O [cytosol] + ATP [cytosol] + Ala-Gln [extracellular space] => ADP [cytosol] + Phosphate [cytosol] + H+ [cytosol] + Ala-Gln [cytosol] | several | 3.6.3.23 | bin45_IDBA_re-assembly_contigs.fa_assembly.RAST.CDS.761_mRNA and bin45_IDBA_re-assembly_contigs.fa_assembly.RAST.CDS.761 | -
rxn05536_c0: Dipeptide transport via ABC system (met-ala) | H2O [cytosol] + ATP [cytosol] + met-L-ala-L [extracellular space] => ADP [cytosol] + Phosphate [cytosol] + H+ [cytosol] + met-L-ala-L [cytosol] | several | 3.A.1.5.- | bin45_IDBA_re-assembly_contigs.fa_assembly.RAST.CDS.761_mRNA and bin45_IDBA_re-assembly_contigs.fa_assembly.RAST.CDS.761 | -
rxn05546_c0: Dipeptide transport via ABC system (gly-asn) | H2O [cytosol] + ATP [cytosol] + gly-asn-L [extracellular space] => ADP [cytosol] + Phosphate [cytosol] + H+ [cytosol] + gly-asn-L [cytosol] | several | 3.A.1.5.- | bin45_IDBA_re-assembly_contigs.fa_assembly.RAST.CDS.761_mRNA and bin45_IDBA_re-assembly_contigs.fa_assembly.RAST.CDS.761 | -
rxn05543_c0: oligopeptide-transporting ATPase | H2O [cytosol] + ATP [cytosol] + Ala-His [extracellular space] => ADP [cytosol] + Phosphate [cytosol] + H+ [cytosol] + Ala-His [cytosol] | several | 3.6.3.23 | bin45_IDBA_re-assembly_contigs.fa_assembly.RAST.CDS.761_mRNA and bin45_IDBA_re-assembly_contigs.fa_assembly.RAST.CDS.761 | -
rxn05177_c0: thiamine transport via ABC system | H2O [cytosol] + ATP [cytosol] + Thiamin [extracellular space] => ADP [cytosol] + Phosphate [cytosol] + H+ [cytosol] + Thiamin [cytosol] | several | 7.6.2.p | bin45_IDBA_re-assembly_contigs.fa_assembly.RAST.CDS.585 and bin45_IDBA_re-assembly_contigs.fa_assembly.RAST.CDS.585_mRNA | -
rxn08869_c0: maltohexaose transport via ABC system (periplasm) | H2O [cytosol] + ATP [cytosol] + Maltohexaose [extracellular space] => ADP [cytosol] + Phosphate [cytosol] + H+ [cytosol] + Maltohexaose [cytosol] | several | - | bin45_IDBA_re-assembly_contigs.fa_assembly.RAST.CDS.1093_mRNA and bin45_IDBA_re-assembly_contigs.fa_assembly.RAST.CDS.1093 | -
rxn05730_c0: Tetrathionate transport in via proton symport | H+ [extracellular space] + Tetrathionate [extracellular space] <=> H+ [cytosol] + Tetrathionate [cytosol] | several | - | - | -
rxn05195_c0: ATP phosphohydrolase (ferric-ion-transporting) | H2O [cytosol] + ATP [cytosol] + fe3 [extracellular space] => ADP [cytosol] + Phosphate [cytosol] + H+ [cytosol] + fe3 [cytosol] | several | 3.6.3.30 | - | -
rxn08691_c0: hydrogen transport via diffusion (extracellular to periplasm) | H2 [cytosol] <=> H2 [extracellular space] | several | - | - | -
rxn08350_c0: D-lactate transport via proton symport (periplasm) | H+ [extracellular space] + D-Lactate [extracellular space] <=> H+ [cytosol] + D-Lactate [cytosol] | several | - | - | -
rxn05497_c0: AMP transport in/out via proton symport | AMP [extracellular space] + H+ [extracellular space] => AMP [cytosol] + H+ [cytosol] | several | - | - | -
rxn05481_c0: 5-Methylthio-D-ribose transport in/out via proton symport | H+ [cytosol] + 5-Methylthio-D-ribose [cytosol] => H+ [extracellular space] + 5-Methylthio-D-ribose [extracellular space] | several | - | - | -
rxn12539_c0: Glutathione transport via proton symport | GSH [extracellular space] + H+ [extracellular space] => GSH [cytosol] + H+ [cytosol] | several | - | - | -
rxn05645_c0: riboflavin transport in via proton symport | H+ [extracellular space] + Riboflavin [extracellular space] => H+ [cytosol] + Riboflavin [cytosol] | several | - | - | -
rxn05519_c0: chorismate transport in/out via proton symport | H+ [extracellular space] + Chorismate [extracellular space] => H+ [cytosol] + Chorismate [cytosol] | several | - | - | -
rxn05663_c0: L-tryptophan transport in via proton symport | L-Tryptophan [extracellular space] + H+ [extracellular space] => L-Tryptophan [cytosol] + H+ [cytosol] | several | 2.A.3.1.- | - | -
rxn05153_c0: sulfate-transporting ATPase | H2O [cytosol] + ATP [cytosol] + Sulfate [extracellular space] => ADP [cytosol] + Phosphate [cytosol] + Sulfate [cytosol] + H+ [cytosol] | several | 3.6.3.25 | - | -
rxn13726_c0: NADH dehydrogenase (ubiquinone-8 & 4 protons) | NAD [cytosol] + 4 H+ [extracellular space] + Ubiquinol-8 [cytosol] => NADH [cytosol] + 5 H+ [cytosol] + Ubiquinone-8 [cytosol] | several | 1.6.5.3 | - | -
rxn05255_c0: folate transport via proton simport | H+ [extracellular space] + Folate [extracellular space] => H+ [cytosol] + Folate [cytosol] | several | - | - | -
rxn05150_c0: zinc transport via ABC system | H2O [cytosol] + ATP [cytosol] + Zn2+ [extracellular space] => ADP [cytosol] + Phosphate [cytosol] + Zn2+ [cytosol] + H+ [cytosol] | several | 3.A.1.15.-, 7.2.2.s | bin45_IDBA_re-assembly_contigs.fa_assembly.RAST.CDS.1112_mRNA and bin45_IDBA_re-assembly_contigs.fa_assembly.RAST.CDS.1111 and bin45_IDBA_re-assembly_contigs.fa_assembly.RAST.CDS.1112 and bin45_IDBA_re-assembly_contigs.fa_assembly.RAST.CDS.1111_mRNA and bin45_IDBA_re-assembly_contigs.fa_assembly.RAST.CDS.1113 and bin45_IDBA_re-assembly_contigs.fa_assembly.RAST.CDS.1113_mRNA | -
rxn43657_c0: Zn2+:proton symport | Zn2+ [extracellular space] + H+ [extracellular space] <=> Zn2+ [cytosol] + H+ [cytosol] | several | - | bin45_IDBA_re-assembly_contigs.fa_assembly.RAST.CDS.693 and bin45_IDBA_re-assembly_contigs.fa_assembly.RAST.CDS.269_mRNA and bin45_IDBA_re-assembly_contigs.fa_assembly.RAST.CDS.693_mRNA and bin45_IDBA_re-assembly_contigs.fa_assembly.RAST.CDS.269 | -
rxn05315_c0: ZN2t4 | Zn2+ [cytosol] + H+ [extracellular space] + K+ [extracellular space] => Zn2+ [extracellular space] + H+ [cytosol] + K+ [cytosol] | several | - | - | -
rxn05183_c0: D-methionine transport via ABC system | H2O [cytosol] + ATP [cytosol] + D-Methionine [extracellular space] => ADP [cytosol] + Phosphate [cytosol] + H+ [cytosol] + D-Methionine [cytosol] | several | 7.4.2.j | bin45_IDBA_re-assembly_contigs.fa_assembly.RAST.CDS.1341 and bin45_IDBA_re-assembly_contigs.fa_assembly.RAST.CDS.1341_mRNA and bin45_IDBA_re-assembly_contigs.fa_assembly.RAST.CDS.1339_mRNA and bin45_IDBA_re-assembly_contigs.fa_assembly.RAST.CDS.1339 | -
rxn12531_c0: D-Methionine transport via proton symport | H+ [cytosol] + D-Methionine [cytosol] => H+ [extracellular space] + D-Methionine [extracellular space] | several | - | - | -
rxn05160_c0: monosaccharide-transporting ATPase | H2O [cytosol] + ATP [cytosol] + D-Ribose [extracellular space] => ADP [cytosol] + Phosphate [cytosol] + H+ [cytosol] + D-Ribose [cytosol] | several | 3.6.3.17 | bin45_IDBA_re-assembly_contigs.fa_assembly.RAST.CDS.1608_mRNA and bin45_IDBA_re-assembly_contigs.fa_assembly.RAST.CDS.1608 | -
rxn05644_c0: D-ribose transport out via ABC system | H2O [cytosol] + ATP [cytosol] + D-Ribose [cytosol] => ADP [cytosol] + Phosphate [cytosol] + H+ [cytosol] + D-Ribose [extracellular space] | several | 3.A.1.2.- | bin45_IDBA_re-assembly_contigs.fa_assembly.RAST.CDS.1608_mRNA and bin45_IDBA_re-assembly_contigs.fa_assembly.RAST.CDS.1608 | -

Genes: bin45_IDBA_re-assembly_contigs.fa_assembly.RAST.CDS.1393_mRNA, bin45_IDBA_re-assembly_contigs.fa_assembly.RAST.CDS.1393, bin45_IDBA_re-assembly_contigs.fa_assembly.RAST.CDS.1341, bin45_IDBA_re-assembly_contigs.fa_assembly.RAST.CDS.1341_mRNA, bin45_IDBA_re-assembly_contigs.fa_assembly.RAST.CDS.1339_mRNA, bin45_IDBA_re-assembly_contigs.fa_assembly.RAST.CDS.1339, bin45_IDBA_re-assembly_contigs.fa_assembly.RAST.CDS.12, bin45_IDBA_re-assembly_contigs.fa_assembly.RAST.CDS.282, bin45_IDBA_re-assembly_contigs.fa_assembly.RAST.CDS.263, bin45_IDBA_re-assembly_contigs.fa_assembly.RAST.CDS.761_mRNA, bin45_IDBA_re-assembly_contigs.fa_assembly.RAST.CDS.761, bin45_IDBA_re-assembly_contigs.fa_assembly.RAST.CDS.822, bin45_IDBA_re-assembly_contigs.fa_assembly.RAST.CDS.1118, bin45_IDBA_re-assembly_contigs.fa_assembly.RAST.CDS.1118_mRNA, bin45_IDBA_re-assembly_contigs.fa_assembly.RAST.CDS.822_mRNA, bin45_IDBA_re-assembly_contigs.fa_assembly.RAST.CDS.2355, bin45_IDBA_re-assembly_contigs.fa_assembly.RAST.CDS.2355_mRNA, bin45_IDBA_re-assembly_contigs.fa_assembly.RAST.CDS.1950_mRNA, bin45_IDBA_re-assembly_contigs.fa_assembly.RAST.CDS.1155, bin45_IDBA_re-assembly_contigs.fa_assembly.RAST.CDS.1153_mRNA, bin45_IDBA_re-assembly_contigs.fa_assembly.RAST.CDS.1876_mRNA, bin45_IDBA_re-assembly_contigs.fa_assembly.RAST.CDS.1873_mRNA, bin45_IDBA_re-assembly_contigs.fa_assembly.RAST.CDS.2175_mRNA, bin45_IDBA_re-assembly_contigs.fa_assembly.RAST.CDS.2175, bin45_IDBA_re-assembly_contigs.fa_assembly.RAST.CDS.1152_mRNA, bin45_IDBA_re-assembly_contigs.fa_assembly.RAST.CDS.1950, bin45_IDBA_re-assembly_contigs.fa_assembly.RAST.CDS.1874_mRNA, bin45_IDBA_re-assembly_contigs.fa_assembly.RAST.CDS.1153, bin45_IDBA_re-assembly_contigs.fa_assembly.RAST.CDS.1984_mRNA, bin45_IDBA_re-assembly_contigs.fa_assembly.RAST.CDS.1874, bin45_IDBA_re-assembly_contigs.fa_assembly.RAST.CDS.1984, bin45_IDBA_re-assembly_contigs.fa_assembly.RAST.CDS.1873, bin45_IDBA_re-assembly_contigs.fa_assembly.RAST.CDS.1876, bin45_IDBA_re-assembly_contigs.fa_assembly.RAST.CDS.1875, bin45_IDBA_re-assembly_contigs.fa_assembly.RAST.CDS.1155_mRNA, bin45_IDBA_re-assembly_contigs.fa_assembly.RAST.CDS.1875_mRNA, bin45_IDBA_re-assembly_contigs.fa_assembly.RAST.CDS.1152, bin45_IDBA_re-assembly_contigs.fa_assembly.RAST.CDS.701_mRNA, bin45_IDBA_re-assembly_contigs.fa_assembly.RAST.CDS.701, bin45_IDBA_re-assembly_contigs.fa_assembly.RAST.CDS.10_mRNA, bin45_IDBA_re-assembly_contigs.fa_assembly.RAST.CDS.8_mRNA, bin45_IDBA_re-assembly_contigs.fa_assembly.RAST.CDS.9_mRNA, bin45_IDBA_re-assembly_contigs.fa_assembly.RAST.CDS.9, bin45_IDBA_re-assembly_contigs.fa_assembly.RAST.CDS.8, bin45_IDBA_re-assembly_contigs.fa_assembly.RAST.CDS.7, bin45_IDBA_re-assembly_contigs.fa_assembly.RAST.CDS.10, bin45_IDBA_re-assembly_contigs.fa_assembly.RAST.CDS.7_mRNA, bin45_IDBA_re-assembly_contigs.fa_assembly.RAST.CDS.1720_mRNA, bin45_IDBA_re-assembly_contigs.fa_assembly.RAST.CDS.768, bin45_IDBA_re-assembly_contigs.fa_assembly.RAST.CDS.768_mRNA, bin45_IDBA_re-assembly_contigs.fa_assembly.RAST.CDS.1720, bin45_IDBA_re-assembly_contigs.fa_assembly.RAST.CDS.1340, bin45_IDBA_re-assembly_contigs.fa_assembly.RAST.CDS.1581, bin45_IDBA_re-assembly_contigs.fa_assembly.RAST.CDS.1112_mRNA, bin45_IDBA_re-assembly_contigs.fa_assembly.RAST.CDS.1111, bin45_IDBA_re-assembly_contigs.fa_assembly.RAST.CDS.1112, bin45_IDBA_re-assembly_contigs.fa_assembly.RAST.CDS.1111_mRNA, bin45_IDBA_re-assembly_contigs.fa_assembly.RAST.CDS.1113, bin45_IDBA_re-assembly_contigs.fa_assembly.RAST.CDS.1113_mRNA, bin45_IDBA_re-assembly_contigs.fa_assembly.RAST.CDS.851_mRNA, bin45_IDBA_re-assembly_contigs.fa_assembly.RAST.CDS.851, bin45_IDBA_re-assembly_contigs.fa_assembly.RAST.CDS.849, bin45_IDBA_re-assembly_contigs.fa_assembly.RAST.CDS.1544, bin45_IDBA_re-assembly_contigs.fa_assembly.RAST.CDS.703, bin45_IDBA_re-assembly_contigs.fa_assembly.RAST.CDS.1093_mRNA, bin45_IDBA_re-assembly_contigs.fa_assembly.RAST.CDS.1093, bin45_IDBA_re-assembly_contigs.fa_assembly.RAST.CDS.1584, bin45_IDBA_re-assembly_contigs.fa_assembly.RAST.CDS.1584_mRNA, bin45_IDBA_re-assembly_contigs.fa_assembly.RAST.CDS.2045_mRNA, bin45_IDBA_re-assembly_contigs.fa_assembly.RAST.CDS.2045, bin45_IDBA_re-assembly_contigs.fa_assembly.RAST.CDS.1608_mRNA, bin45_IDBA_re-assembly_contigs.fa_assembly.RAST.CDS.1608, bin45_IDBA_re-assembly_contigs.fa_assembly.RAST.CDS.1095_mRNA, bin45_IDBA_re-assembly_contigs.fa_assembly.RAST.CDS.1094_mRNA, bin45_IDBA_re-assembly_contigs.fa_assembly.RAST.CDS.1094, bin45_IDBA_re-assembly_contigs.fa_assembly.RAST.CDS.1095, bin45_IDBA_re-assembly_contigs.fa_assembly.RAST.CDS.1742_mRNA, bin45_IDBA_re-assembly_contigs.fa_assembly.RAST.CDS.1741_mRNA, bin45_IDBA_re-assembly_contigs.fa_assembly.RAST.CDS.1741, bin45_IDBA_re-assembly_contigs.fa_assembly.RAST.CDS.1742, bin45_IDBA_re-assembly_contigs.fa_assembly.RAST.CDS.690, bin45_IDBA_re-assembly_contigs.fa_assembly.RAST.CDS.690_mRNA, bin45_IDBA_re-assembly_contigs.fa_assembly.RAST.CDS.1361_mRNA, bin45_IDBA_re-assembly_contigs.fa_assembly.RAST.CDS.1361, bin45_IDBA_re-assembly_contigs.fa_assembly.RAST.CDS.1360_mRNA, bin45_IDBA_re-assembly_contigs.fa_assembly.RAST.CDS.1360, bin45_IDBA_re-assembly_contigs.fa_assembly.RAST.CDS.567_mRNA, bin45_IDBA_re-assembly_contigs.fa_assembly.RAST.CDS.567, bin45_IDBA_re-assembly_contigs.fa_assembly.RAST.CDS.1359, bin45_IDBA_re-assembly_contigs.fa_assembly.RAST.CDS.1358, bin45_IDBA_re-assembly_contigs.fa_assembly.RAST.CDS.1357, bin45_IDBA_re-assembly_contigs.fa_assembly.RAST.CDS.585, bin45_IDBA_re-assembly_contigs.fa_assembly.RAST.CDS.585_mRNA, bin45_IDBA_re-assembly_contigs.fa_assembly.RAST.CDS.693, bin45_IDBA_re-assembly_contigs.fa_assembly.RAST.CDS.269_mRNA, bin45_IDBA_re-assembly_contigs.fa_assembly.RAST.CDS.693_mRNA, bin45_IDBA_re-assembly_contigs.fa_assembly.RAST.CDS.269